A KEGG organism pathway
Organism: Nicoliella spurrieriana (Prokaryotes > Bacteria > Bacilli > Nicoliella)
Genes are placed on KEGG's reference pathway by orthology. The organism may not use every step.

Reaction sequence 1:
Step 1: D-Fructose 6-phosphate => D-Glucosamine 6-phosphate. L-Glutamine + D-Fructose 6-phosphate <=> L-Glutamate + D-Glucosamine 6-phosphate (R00768, EC 2.6.1.16). Catalysed by glutamine---fructose-6-phosphate transaminase (isomerizing): glmS (MOO44_01885).
Step 2: D-Glucosamine 6-phosphate => alpha-D-Glucosamine 1-phosphate. alpha-D-Glucosamine 1-phosphate <=> D-Glucosamine 6-phosphate (R02060, EC 5.4.2.10). Catalysed by phosphoglucosamine mutase: glmM (MOO44_01890).
Step 3: alpha-D-Glucosamine 1-phosphate => N-Acetyl-alpha-D-glucosamine 1-phosphate. Acetyl-CoA + alpha-D-Glucosamine 1-phosphate <=> CoA + N-Acetyl-alpha-D-glucosamine 1-phosphate (R05332, EC 2.3.1.157). Catalysed by bifunctional UDP-N-acetylglucosamine pyrophosphorylase / glucosamine-1-phosphate N-acetyltransferase: glmU (MOO44_02570).
Step 4: N-Acetyl-alpha-D-glucosamine 1-phosphate => UDP-N-acetyl-alpha-D-glucosamine. UTP + N-Acetyl-alpha-D-glucosamine 1-phosphate <=> Diphosphate + UDP-N-acetyl-alpha-D-glucosamine (R00416, EC 2.7.7.23). Catalysed by bifunctional UDP-N-acetylglucosamine pyrophosphorylase / glucosamine-1-phosphate N-acetyltransferase: glmU.
Step 5: UDP-N-acetyl-alpha-D-glucosamine => UDP-N-acetyl-3-(1-carboxyvinyl)-D-glucosamine. Phosphoenolpyruvate + UDP-N-acetyl-alpha-D-glucosamine <=> UDP-N-acetyl-3-(1-carboxyvinyl)-D-glucosamine + Orthophosphate (R00660, EC 2.5.1.7). Catalysed by UDP-N-acetylglucosamine 1-carboxyvinyltransferase: MOO44_02530, murA (MOO44_08185).
Step 6: UDP-N-acetyl-3-(1-carboxyvinyl)-D-glucosamine => UDP-N-acetylmuramate. UDP-N-acetylmuramate + NAD+ <=> UDP-N-acetyl-3-(1-carboxyvinyl)-D-glucosamine + NADH + H+ (R03191, EC 1.3.1.98). Catalysed by UDP-N-acetylmuramate dehydrogenase: murB (MOO44_01915). Alternatively: UDP-N-acetylmuramate + NADP+ <=> UDP-N-acetyl-3-(1-carboxyvinyl)-D-glucosamine + NADPH + H+ (R03192, EC 1.3.1.98). Catalysed by UDP-N-acetylmuramate dehydrogenase: murB.

Reaction sequence 2:
Step 1: alpha-D-Glucose => alpha-D-Glucose 6-phosphate. ATP + alpha-D-Glucose <=> ADP + alpha-D-Glucose 6-phosphate (R01786, EC 2.7.1.2). Catalysed by glucokinase: MOO44_07270.
Step 2: alpha-D-Glucose 6-phosphate => D-Glucose 1-phosphate. D-Glucose 1-phosphate <=> alpha-D-Glucose 6-phosphate (R00959, EC 5.4.2.2). Catalysed by phosphoglucomutase: MOO44_04525.
Step 3: D-Glucose 1-phosphate => UDP-glucose. UTP + D-Glucose 1-phosphate <=> Diphosphate + UDP-glucose (R00289, EC 2.7.7.9). Catalysed by UTP--glucose-1-phosphate uridylyltransferase: galU (MOO44_02035).

Further reactions:
- UDP-N-acetyl-alpha-D-glucosamine <=> UDP-N-acetyl-D-mannosamine (R00420, EC 5.1.3.14). Catalysed by UDP-N-acetylglucosamine 2-epimerase (non-hydrolysing): wecB (MOO44_05680).
- UDP-glucose <=> UDP-alpha-D-galactose (R00291, EC 5.1.3.2). Catalysed by UDP-glucose 4-epimerase: galE (MOO44_04650).
- alpha-D-Glucose 6-phosphate <=> D-Fructose 6-phosphate (R13199, EC 5.3.1.9). Catalysed by glucose-6-phosphate isomerase: MOO44_03735.
- D-Fructose => D-Fructose 6-phosphate. ATP + D-Fructose <=> ADP + D-Fructose 6-phosphate (R00760, EC 2.7.1.4). Catalysed by fructokinase: MOO44_01320, MOO44_03725, MOO44_03730.

Name of this pathway: Biosynthesis of nucleotide sugars - Nicoliella spurrieriana
KEGG pathway lbe01250
Class: Pathway map

Modules complete in this genome:
- UDP-Glc biosynthesis, Glc => UDP-Glc (M00549)
- UDP-GlcNAc biosynthesis, prokaryotes, Fru-6P => UDP-GlcNAc (M00909)
- UDP-MurNAc biosynthesis, Fru-6P => UDP-MurNAc (M00995)
